One subsystem of Leptolyngbya_sp.O-77 (paromita98/RECONSTRUCTION-OF-GENOME-SCALE-METABOLIC-MODEL), a genome-scale metabolic model of an organism or community that the file does not name: 16 reactions and 1 gene.

- H2O + Lactose-6-phosphate -> Phosphate + LACT in the cytosol. glycosyl hydrolase family 35 protein (EC 3.2.1.23), encoded by NZ_AP017367_1_1322007_1323359.
- H2O + LACT -> D-Glucose + Galactose in the cytosol. Lactose galactohydrolase (EC 3.2.1.23), encoded by NZ_AP017367_1_1322007_1323359. KEGG R01100, R06114; MetaNetX MNXR101000.
- H2O + LACT -> Galactose + ALPHA-D-GLUCOSE in the cytosol. Lactose galactohydrolase (EC 3.2.1.23), encoded by NZ_AP017367_1_1322007_1323359.
- H2O + LACT -> beta D-Galactose + ALPHA-D-GLUCOSE in the cytosol. Lactose galactohydrolase (EC 3.2.1.23), encoded by NZ_AP017367_1_1322007_1323359.
- H2O + LACT -> beta-D-Glucose + beta D-Galactose in the cytosol. Lactase (EC 3.2.1.23), encoded by NZ_AP017367_1_1322007_1323359.
- H2O + LacCer -> beta D-Galactose + Glucocerebroside in the cytosol. beta-D-Galactosyl-1,4-beta-D-glucosylceramide galactohydrolase (EC 3.2.1.23), encoded by NZ_AP017367_1_1322007_1323359.
- H2O + 3-Ketolactose -> beta-D-Glucose + 3-Keto-beta-D-galactose in the cytosol. 3-Ketolactose galactohydrolase (EC 3.2.1.23), encoded by NZ_AP017367_1_1322007_1323359. KEGG R04783, R06144; MetaNetX MNXR109113.
- H2O + GA1 -> Galactose + GA2 in the cytosol. Gal-beta1->3GalNAc-beta1->4Gal-beta1->4Glc-beta1->1'Cer galactohydrolase (EC 3.2.1.23), encoded by NZ_AP017367_1_1322007_1323359. KEGG R05112, R05994; MetaNetX MNXR109324.
- H2O + GM1 <-> Galactose + GM2 in the cytosol. glycosyl hydrolase family 35 protein (EC 3.2.1.23), encoded by NZ_AP017367_1_1322007_1323359.
- H2O + LacCer -> Galactose + Glucocerebroside in the cytosol. beta-D-Galactosyl-1,4-beta-D-glucosylceramide galactohydrolase (EC 3.2.1.23), encoded by NZ_AP017367_1_1322007_1323359. KEGG R03355, R06099; MetaNetX MNXR108115.
- H2O + GM1 -> Galactose + GM2 in the cytosol. D-Galactosyl-N-acetyl-D-galactosaminyl-(N-acetylneuraminyl)-D- galactosyl-D-glucosylceramide galactohydrolase (EC 3.2.1.23), encoded by NZ_AP017367_1_1322007_1323359. KEGG R04633, R06010; MetaNetX MNXR109012.
- H2O + LacCer -> Glucocerebroside + alpha-D-Galactose in the cytosol. R06099 (EC 3.2.1.23), encoded by NZ_AP017367_1_1322007_1323359.
- H2O + GM1 -> beta D-Galactose + GM2 in the cytosol. D-Galactosyl-N-acetyl-D-galactosaminyl-(N-acetylneuraminyl)-D- galactosyl-D-glucosylceramide galactohydrolase (EC 3.2.1.23), encoded by NZ_AP017367_1_1322007_1323359.
- H2O + GM1 -> GM2 + alpha-D-Galactose in the cytosol. D-Galactosyl-N-acetyl-D-galactosaminyl-(N-acetylneuraminyl)-D- galactosyl-D-glucosylceramide galactohydrolase (EC 3.2.1.23), encoded by NZ_AP017367_1_1322007_1323359.
- H2O + GA1 -> beta D-Galactose + GA2 in the cytosol. Gal-beta1->3GalNAc-beta1->4Gal-beta1->4Glc-beta1->1'Cer galactohydrolase (EC 3.2.1.23), encoded by NZ_AP017367_1_1322007_1323359.
- H2O + GA1 -> GA2 + alpha-D-Galactose in the cytosol. Gal-beta1->3GalNAc-beta1->4Gal-beta1->4Glc-beta1->1'Cer galactohydrolase (EC 3.2.1.23), encoded by NZ_AP017367_1_1322007_1323359.

Subsystem: xyloglucan degradation II (exoglucanase)